Glycerophospholipid metabolism in Candidatus Liberibacter asiaticus str. gxpsy
Subsystem of Path2Models BMID000000142567, a genome-scale metabolic model of Candidatus Liberibacter asiaticus str. gxpsy. It holds 10 reactions and 9 genes.
The model assigns no subsystems; reactions are grouped by the KEGG pathway of their KEGG reaction, so a group may be only a fragment of its pathway. Arrows are two-way because the pipeline did not curate directions.

1. CDP-diacylglycerol:L-serine 3-phosphatidyltransferase (MNXR58187_i), EC 2.7.8.8
   H(+) + CMP + 3-sn-phosphatidyl-L-serine <-> a CDP-diacylglycerol + L-serine  (intracellular)
   Genes: WSI_03070

2. CDP-diacylglycerol:choline O-phosphatidyltransferase (MNXR26340_i), EC 2.7.8.24
   H(+) + a 1,2-diacyl-sn-glycero-3-phosphocholine + CMP <-> a CDP-diacylglycerol + choline  (intracellular)
   Genes: WSI_03545

3. CTP:phosphatidate cytidyltransferase (MNXR5890_i), EC 2.7.7.41
   H(+) + diphosphate(3-) + a CDP-diacylglycerol <-> H(+) + a 1,2-diacylglycerol-3-phosphate + CTP(3-)  (intracellular)
   Genes: WSI_02100

4. acyl-CoA:1-acyl-sn-glycerol-3-phosphate 2-O-acyltransferase (MNXR7806_i), EC 2.3.1.51
   a 1,2-diacylglycerol-3-phosphate + CoA <-> 1-acyl-sn-glycerol 3-phosphate + acyl-CoA  (intracellular)
   Genes: WSI_03060

5. acyl-CoA:sn-glycerol-3-phosphate 1-O-acyltransferase (MNXR6027_i), EC 2.3.1.15
   CoA + 1-acyl-sn-glycerol 3-phosphate <-> acyl-CoA + sn-glycerol 3-phosphate(2-)  (intracellular)
   Genes: WSI_00850 or WSI_03465

6. sn-Glycerol-3-phosphate:NAD+ 2-oxidoreductase (MNXR2438_i), EC 1.1.1.261, 1.1.1.8, 1.1.1.94
   H(+) + NADH(2-) + glycerone phosphate <-> sn-glycerol 3-phosphate(2-) + NAD(+)  (intracellular)
   Genes: WSI_04535

7. sn-Glycerol-3-phosphate:NADP+ 2-oxidoreductase (MNXR2439_i), EC 1.1.1.261, 1.1.1.94
   H(+) + NADPH + glycerone phosphate <-> NADP(+) + sn-glycerol 3-phosphate(2-)  (intracellular)
   Genes: WSI_04535

8. CDP-diacylglycerol:sn-glycerol-3-phosphate 3-phosphatidyltransferase (MNXR1099_i), EC 2.7.8.5
   H(+) + CMP + 3-(3-sn-phosphatidyl)-sn-glycerol 1-phosphate <-> a CDP-diacylglycerol + sn-glycerol 3-phosphate(2-)  (intracellular)
   Genes: WSI_02960

9. L-1-phosphatidylethanolamine:L-serine phosphatidyltransferase (MNXR57369_i), EC 2.7.8.29
   ethanolamine + 3-sn-phosphatidyl-L-serine <-> sn-glycero-3-phosphoethanolamine zwitterion + L-serine  (intracellular)
   Genes: WSI_03075

10. Phsophatidyl-L-serine carboxy-lyase (MNXR56304_i), EC 4.1.1.65
   H(+) + 3-sn-phosphatidyl-L-serine <-> CO(2) + sn-glycero-3-phosphoethanolamine zwitterion  (intracellular)
   Genes: WSI_03075